Ubiquinone and other terpenoid-quinone biosynthesis in Saccharomyces cerevisiae S288C
Subsystem of Model Exported from COBRA Toolbox (hongzhonglu/yeast_GEM_multi_omics_analysis), a genome-scale metabolic model of Saccharomyces cerevisiae S288C. It holds 4 reactions and 2 genes.

1. 3-hexaprenyl-4,5-dihydroxybenzoate hydroxylase
   3-hexaprenyl-4-hydroxybenzoic acid + 0.5 oxygen -> 3-hexaprenyl-4,5-dihydroxybenzoic acid  (cytoplasm)
   Genes: YAH1 or ARH1

2. 4-hydroxybenzoate formation
   4-hydroxybenzoyl-CoA + H2O -> 4-hydroxybenzoate + CoA + H+  (cytoplasm)

3. geranylgeranyltranstransferase
   geranylgeranyl diphosphate + isopentenyl diphosphate -> diphosphate + pentaprenyl diphosphate  (cytoplasm)

4. chorismate pyruvate lyase
   chorismate -> 4-hydroxybenzoate + pyruvate  (cytoplasm)

Genes: YAH1, ARH1